One subsystem of rk_C_griseus (natJimenez/eukaryo_methods), a genome-scale metabolic model of an organism or community that the file does not name: 4 reactions and 3 genes.
The model file names no subsystems; reactions are grouped by the subsystem or pathway that their identifiers have in BiGG, VMH, KEGG or MetaCyc, so a group may be only a fragment of its pathway.

reaction | equation | compartment | EC | gene rule | PMID
Benzoyl phosphate phosphohydrolase | H2O + Benzoyl phosphate <=> Orthophosphate + Benzoate | system | 3.6.1.7 | EGW02791.1 | -
Acylamide aminohydrolase | H2O + Benzamide <=> Ammonia + Benzoate | system | 3.5.1.4 | EGV94571.1 | -
parathion,NADPH---hemoprotein reductase:oxygen oxidoreductase (paraoxon-forming) | Oxygen + [Reduced NADPH---hemoprotein reductase] + Parathion <=> H2O + Sulfur + [Oxidized NADPH---hemoprotein reductase] + Paraoxon | system | 1.14.14.1 | EGW01833.1 | -
MNXR112709 | 4-Carboxy-2-hydroxy-6-methoxy-6-oxohexa-2,4-dienoate <=> Methanol + 2-Pyrone-4,6-dicarboxylate | system | - | - | -

Subsystem: Aminobenzoate degradation